Nucleotide interconversion in Salmonella enterica subsp enterica serovar Agona str 59 F 08
Subsystem of AGORA2 Salmonella enterica subsp enterica serovar Agona str 59 F 08, a genome-scale metabolic model of Salmonella enterica subsp enterica serovar Agona str 59 F 08, version 2.01. It holds 83 reactions and 67 genes.

reaction | equation | compartment | EC | gene rule | PMID
23PDE2: 2,3-Cyclic UMP 3-nucleotidohydrolase | 2,3-cyclic UMP(1-) + H2O → 3-UMP(2-) + H+ | cytosol | 3.1.4.16 | SA59_RS25485 or WP_000589380.1 | -
23PDE4: 2,3-Cyclic CMP 3-nucleotidohydrolase | 2,3-Cyclic CMP + H2O → 3-cmp + H+ | cytosol | 3.1.4.16 | WP_000589380.1 or SA59_RS25485 | -
23PDE7: 2,3-Cyclic AMP 3-nucleotidohydrolase | 2,3-Cyclic AMP + H2O → 3-AMP(2-) + H+ | cytosol | 3.1.4.16 | SA59_RS25485 or WP_000589380.1 | -
23PDE9: 2,3-Cyclic GMP 3-nucleotidohydrolase | 2,3-Cyclic GMP + H2O → 3-GMP + H+ | cytosol | 3.1.4.16 | WP_000589380.1 or SA59_RS25485 | -
ADK1: Adenylate Kinase | AMP + ATP ⇌ 2 ADP | cytosol | 2.7.4.3 | 1265631.3.465_17.peg | -
ADK2: adenylate kinase (Inorganic triphosphate) | AMP + triphosphate(5-) ⇌ ADP + Diphosphate | cytosol | 2.7.4.3 | WP_001220237.1 or SA59_RS08905 | -
ADK3: Adentylate Kinase (GTP) | AMP + GTP ⇌ ADP + GDP | cytosol | 2.7.4.10, 2.7.4.4 | 1265631.3.465_17.peg | -
ADNCYC: Adenylate Cyclase | ATP → 3,5-cyclic AMP(1-) + Diphosphate | cytosol | 4.6.1.1 | (WP_000281716.1 or SA59_RS24320 or SA59_RS14855) or (WP_000281716.1 or SA59_RS24320 or SA59_RS14855) | -
PDE1: 3, 5-Cyclic-Nucleotide Phosphodiesterase | 3,5-cyclic AMP(1-) + H2O → AMP + H+ | cytosol | 3.1.4.17, 3.1.4.53 | SA59_RS11550 | -
ADPRDP: ADPribose Diphosphatase | ADPribose + H2O → AMP + 2 H+ + alpha-D-Ribose 5-phosphate | cytosol | 3.6.1.13 | SA59_RS11560 | -
AMPN: AMP nucleosidase | AMP + H2O → Adenine + alpha-D-Ribose 5-phosphate | cytosol | 3.2.2.4 | WP_000428200.1 or SA59_RS22030 | -
PUNP1: Purine-Nucleoside Phosphorylase (Adenosine) | Adenosine + phosphate ⇌ Adenine + alpha-D-Ribose 1-phosphate | cytosol | 2.4.2.1 | SA59_RS26815 or SA59_RS11820 or (WP_000224864.1 or WP_001119748.1) | -
PUNP7: Purine-Nucleoside Phosphorylase (Xanthosine) | phosphate + xanthosine ⇌ alpha-D-Ribose 1-phosphate + Xanthine | cytosol | 2.4.2.-, 2.4.2.1 | SA59_RS26815 or SA59_RS11820 or (WP_001119748.1 or WP_000224864.1) | -
AP4AH: Ap4A hydrolase | P(1),P(4)-bis(5-adenosyl) tetraphosphate(4-) + H2O → 2 ADP + 2 H+ | cytosol | 3.6.1.41 | SA59_RS11770 | -
BPNT: 3, 5-Bisphosphate Nucleotidase | H2O + adenosine 3,5-bismonophosphate(4-) → AMP + phosphate | cytosol | 3.1.3.7, 3.1.3.97 | SA59_RS25480 | -
CNNH: 3,5-Cyclic-nucleotide 5-nucleotidohydrolase | 3,5-Cyclic nucleotide + H2O ⇌ Nucleoside 5-phosphate | cytosol | - | SA59_RS11550 | -
CYTDK1: ATPcytidine 5-Phosphotransferase | ATP + Cytidine → ADP + CMP + H+ | cytosol | 2.7.1.213, 2.7.1.48 | SA59_RS21425 or WP_000132082.1 or (SA59_RS10540 or WP_000806795.1) | -
CYTDK2: cytidine kinase (GTP) | Cytidine + GTP → CMP + GDP + H+ | cytosol | 2.7.1.213, 2.7.1.48 | SA59_RS21425 or WP_000132082.1 or (WP_000806795.1 or SA59_RS10540) | -
CYTK1: Cytidylate Kinase (CMP) | ATP + CMP ⇌ ADP + CDP | cytosol | 2.7.4.14, 2.7.4.25 | WP_000125007.1 or SA59_RS19445 | -
ADK5: adenylate kinase (CTP) | AMP + CTP ⇌ ADP + CDP | cytosol | - | 1265631.3.465_17.peg | -
NDPK3: Nucleoside-Diphosphate Kinase (ATP:CDP) | ATP + CDP ⇌ ADP + CTP | cytosol | 2.7.4.6 | SA59_RS12340 or WP_000963846.1 | -
DCTPD2: dCTP deaminase | CTP + H2O + H+ → Ammonium + UTP | cytosol | 3.5.4.13 | SA59_RS21430 or WP_001234783.1 | -
CTPS1: CTP Synthase (NH3) | ATP + Ammonium + UTP → ADP + CTP + 2 H+ + phosphate | cytosol | 6.3.4.2 | SA59_RS10385 or (WP_000207646.1 or SA59_RS15250) | -
RNTR3: ribonucleoside-triphosphate reductase (CTP) | CTP + Reduced thioredoxin → dCTP + H2O + Oxidized thioredoxin | cytosol | 1.17.4.2 | SA59_RS25245 | -
ADK8: adenylate kinase (dCTP) | AMP + dCTP ⇌ ADP + dCDP | cytosol | - | 1265631.3.465_17.peg | -
CYTK2: Cytidylate Kinase (dCMP) | ATP + dCMP ⇌ ADP + dCDP | cytosol | 2.7.4.13, 2.7.4.14, 2.7.4.25 | WP_000125007.1 or SA59_RS19445 | -
NDPK7: Nucleoside-Diphosphate Kinase (ATP:dCDP) | ATP + dCDP ⇌ ADP + dCTP | cytosol | 2.7.4.6 | SA59_RS12340 or WP_000963846.1 | -
DCTPD: dCTP deaminase | dCTP + H2O + H+ → dUTP + Ammonium | cytosol | 3.5.4.13 | SA59_RS21430 or WP_001234783.1 | -
ADK11: adenylate kinase (dUTP) | AMP + dUTP ⇌ ADP + dUDP | cytosol | - | 1265631.3.465_17.peg | -
NDPK6: Nucleoside-Diphosphate Kinase (ATP:dUDP) | ATP + dUDP ⇌ ADP + dUTP | cytosol | 2.7.4.6 | SA59_RS12340 or WP_000963846.1 | -
URIDK3: ATP:dUMP Phosphotransferase | ATP + dUMP ⇌ ADP + dUDP | cytosol | 3.2.1.18 | SA59_RS13655 or WP_000046966.1 | -
CYTDK4: UTPcytidine 5-phosphotransferase | Cytidine + UTP → CMP + H+ + UDP | cytosol | 2.7.1.48 | SA59_RS21425 or WP_000132082.1 or (SA59_RS10540 or WP_000806795.1) | -
NDPK2: Nucleoside-Diphosphate Kinase (ATP:UDP) | ATP + UDP ⇌ ADP + UTP | cytosol | 2.7.4.6 | 1265631.3.1232_16.peg | -
RNTR4: ribonucleoside-triphosphate reductase (UTP) | Reduced thioredoxin + UTP → dUTP + H2O + Oxidized thioredoxin | cytosol | 1.17.4.2 | SA59_RS25245 | -
UTPATPT: Uridine triphosphate:AMP phosphotransferase | AMP + UTP ⇌ ADP + UDP | cytosol | 2.7.4.10 | 1265631.3.465_17.peg | -
RNDR3: Ribonucleoside-Diphosphate Reductase (CDP) | CDP + Reduced thioredoxin → dCDP + H2O + Oxidized thioredoxin | cytosol | 1.17.4.1 | SA59_RS16705 or (SA59_RS06875 and SA59_RS06885 and SA59_RS06880) or SA59_RS16710 | -
DGK1: Deoxyguanylate Kinase (dGMP:ATP) | ATP + dGMP ⇌ ADP + dGDP | cytosol | 2.7.4.12, 2.7.4.13, 2.7.4.8 | (WP_000046966.1 or SA59_RS13655) or (WP_000046966.1 or SA59_RS13655) | -
ADK9: adenylate kinase (dGTP) | AMP + dGTP ⇌ ADP + dGDP | cytosol | - | 1265631.3.465_17.peg | -
NDPK5: Nucleoside-Diphosphate Kinase (ATP:dGDP) | ATP + dGDP ⇌ ADP + dGTP | cytosol | 2.7.4.6 | SA59_RS12340 or WP_000963846.1 | -
DURIK1: Deoxyuridine Kinase (ATP:Deoxyuridine) | ATP + Deoxyuridine → ADP + dUMP + H+ | cytosol | 2.7.1.145, 2.7.1.21 | (SA59_RS18120 or WP_000068097.1) or WP_001173663.1 | -
TMDS: Thymidylate Synthase | dUMP + 5,10-Methylenetetrahydrofolate → 7,8-Dihydrofolate + dTMP | cytosol | 2.1.1.45 | 1265631.3.849_20.peg | -
DTMPK: DTMP Kinase | ATP + dTMP → ADP + dTDP | cytosol | 2.7.4.12, 2.7.4.13, 2.7.4.9 | SA59_RS20520 or WP_000535396.1 | -
ADK10: adenylate kinase (dTTP) | AMP + dTTP ⇌ ADP + dTDP | cytosol | - | 1265631.3.465_17.peg | -
NDPK4: Nucleoside-Diphosphate Kinase (ATP:dTDP) | ATP + dTDP ⇌ ADP + dTTP | cytosol | 2.7.4.6 | SA59_RS12340 or WP_000963846.1 | -
DURIPP: Deoxyuridine Phosphorylase | Deoxyuridine + phosphate ⇌ 2-Deoxy-D-ribose 1-phosphate + uracil | cytosol | 2.4.2.1, 2.4.2.2, 2.4.2.3, 2.4.2.4 | SA59_RS26815 or (WP_001119748.1 or WP_000224864.1) | -
GTPDPDP: guanosine-5-triphosphate,3-diphosphate diphosphatase | Guanosine 3-diphosphate 5-triphosphate + H2O → H+ + phosphate + Guanosine 3,5-bis(diphosphate) | cytosol | 3.6.1.40 | SA59_RS24425 or WP_001089447.1 | -
PPGPPDP: guanosine-3,5-bis(diphosphate) 3-diphosphatase | H2O + Guanosine 3,5-bis(diphosphate) → GDP + Diphosphate | cytosol | 3.1.7.2 | SA59_RS10440 or SA59_RS13645 | -
INSH: Inosine hydrolase | H2O + Inosine → Hypoxanthine + D-ribose | cytosol | 3.2.2.8 | SA59_RS26425 | -
NDPK1: Nucleoside-Diphosphate Kinase (ATP:GDP) | ATP + GDP ⇌ ADP + GTP | cytosol | 2.7.4.6 | SA59_RS12340 or WP_000963846.1 | -
NDPK10: Nucleoside-Diphosphate Kinase (ATP:DIDP) | ATP + dIDP ⇌ ADP + dITP(4-) | cytosol | 2.7.4.6 | WP_000963846.1 | -
NPPH: ATP:nucleoside-phosphate phosphotransferase | ATP + Nucleoside phosphate ⇌ ADP + Nucleoside diphosphate | cytosol | - | WP_000046966.1 or SA59_RS13655 | -
NTD6: 5-Nucleotidase (dAMP) | dAMP(2-) + H2O → 2-deoxyadenosine + phosphate | cytosol | 3.1.3.5, 3.1.3.89 | SA59_RS23505 or SA59_RS08935 or SA59_RS26510 | -
DADA: Deoxyadenosine Deaminase | 2-deoxyadenosine + H2O + H+ → Deoxyinosine + Ammonium | cytosol | 3.5.4.4 | WP_000565565.1 or SA59_RS23245 | -
NTD7: 5-Nucleotidase (AMP) | AMP + H2O → Adenosine + phosphate | cytosol | 3.1.3.5 | SA59_RS23505 or SA59_RS08935 or SA59_RS26510 | -
ADNK1: Adenosine Kinase | Adenosine + ATP → ADP + AMP + H+ | cytosol | 2.7.1.20, 2.7.1.74 | WP_001270913.1 or SA59_RS23770 | -
NTD8: 5-Nucleotidase (dGMP) | dGMP + H2O → Deoxyguanosine + phosphate | cytosol | 3.1.3.5, 3.1.3.89 | SA59_RS23505 or SA59_RS08935 or SA59_RS26510 | -
PDE4: 3, 5-Cyclic-Nucleotide Phosphodiesterase | 3,5-cyclic GMP(1-) + H2O → GMP + H+ | cytosol | 3.1.4.17, 3.1.4.35 | SA59_RS11550 | -
GK1: Guanylate Kinase (GMP:ATP) | ATP + GMP ⇌ ADP + GDP | cytosol | 2.7.4.8 | (SA59_RS13655 or WP_000046966.1) or (SA59_RS13655 or WP_000046966.1) | -
GK2: guanylate kinase (GMPdATP) | dATP + GMP ⇌ dADP + GDP | cytosol | 2.7.4.8 | SA59_RS13655 or WP_000046966.1 | -
ADK7: adenylate kinase (dATP) | AMP + dATP ⇌ ADP + dADP | cytosol | - | 1265631.3.465_17.peg | -
NDPK8: Nucleoside-Diphosphate Kinase (ATP:dADP) | ATP + dADP ⇌ ADP + dATP | cytosol | 2.7.4.6 | SA59_RS12340 or WP_000963846.1 | -
r0345: ATP:AMP Phosphotransferase Ec:2.7.4.11 | ATP + dAMP(2-) ⇌ ADP + dADP | cytosol | 2.7.4.11 | SA59_RS08905 or WP_001220237.1 | -
GMPR: GMP Reductase | GMP + 2 H+ + NADPH → IMP + NADP+ + Ammonium | cytosol | 1.7.1.7 | 1265631.3.3776.peg | -
ADSS: Adenylosuccinate Synthase | L-aspartate + GTP + IMP → N6-(1,2-Dicarboxyethyl)-AMP + GDP + 2 H+ + phosphate | cytosol | 6.3.4.4 | 1265631.3.4207.peg | -
IMPD: IMP Dehydrogenase | H2O + IMP + NAD+ → H+ + NADH + Xanthosine 5-phosphate | cytosol | 1.1.1.205 | 1265631.3.1214_19.peg | -
GMPS2: GMP Synthase | ATP + L-glutamine + H2O + Xanthosine 5-phosphate → AMP + L-glutamate + GMP + 2 H+ + Diphosphate | cytosol | 6.3.5.2 | 1265631.3.1215_17.peg | -
NTD9: 5-Nucleotidase (GMP) | GMP + H2O → Guanosine + phosphate | cytosol | 3.1.3.5 | SA59_RS26510 or SA59_RS23505 or SA59_RS08935 | -
GNNUC: Guanosine ribohydrolase | Guanosine + H2O → Guanine + D-ribose | cytosol | 3.2.2.1 | SA59_RS26425 | -
GSNK: guanosine kinase | ATP + Guanosine → ADP + GMP + H+ | cytosol | 2.7.1.73 | SA59_RS08920 | -
r1384: Guanosine Aminohydrolase | Guanosine + H2O + H+ ⇌ Ammonium + xanthosine | cytosol | 3.5.4.15 | SA59_RS21645 | -
XTSNH: Xanthosine hydrolase | H2O + xanthosine → D-ribose + Xanthine | cytosol | 3.2.2.8 | SA59_RS26425 | -
NTD10: 5-Nucleotidase (XMP) | H2O + Xanthosine 5-phosphate → phosphate + xanthosine | cytosol | 3.1.3.5 | SA59_RS23505 or SA59_RS08935 or SA59_RS26510 | -
RNDR1: Ribonucleoside-Diphosphate Reductase (ADP) | ADP + Reduced thioredoxin → dADP + H2O + Oxidized thioredoxin | cytosol | 1.17.4.1 | SA59_RS16705 or (SA59_RS06880 and SA59_RS06885 and SA59_RS06875) or SA59_RS16710 | -
RNDR2: Ribonucleoside-Diphosphate Reductase (GDP) | GDP + Reduced thioredoxin → dGDP + H2O + Oxidized thioredoxin | cytosol | 1.17.4.1 | SA59_RS16705 or (SA59_RS06880 and SA59_RS06875 and SA59_RS06885) or SA59_RS16710 | -
RNDR4: Ribonucleoside-Diphosphate Reductase (UDP) | Reduced thioredoxin + UDP → dUDP + H2O + Oxidized thioredoxin | cytosol | 1.17.4.1 | SA59_RS16705 or (SA59_RS06880 and SA59_RS06875 and SA59_RS06885) or SA59_RS16710 | -
RNTR1: ribonucleoside-triphosphate reductase (ATP) | ATP + Reduced thioredoxin → dATP + H2O + Oxidized thioredoxin | cytosol | 1.17.4.2 | SA59_RS25245 | -
RNTR2: ribonucleoside-triphosphate reductase (GTP) | GTP + Reduced thioredoxin → dGTP + H2O + Oxidized thioredoxin | cytosol | 1.17.4.2 | SA59_RS25245 | -
SADT: Sulfate Adenylyltransferase | ATP + H+ + sulfate → 5-adenylyl sulfate(2-) + Diphosphate | cytosol | 2.7.7.4 | 1265631.3.760_9.peg or 1265631.3.761_10.peg | -
ADSK: Adenylyl-Sulfate Kinase | 5-adenylyl sulfate(2-) + ATP → ADP + H+ + Phosphoadenosine phosphosulfate | cytosol | 2.7.1.25 | 1265631.3.759.peg | -
TMDK1: Thymidine Kinase (ATP:Thymidine) | ATP + Thymidine → ADP + dTMP + H+ | cytosol | 2.7.1.145, 2.7.1.21 | (WP_000068097.1 or SA59_RS18120) or WP_001173663.1 | -
UMPK: UMP Kinase | ATP + UMP ⇌ ADP + UDP | cytosol | 2.7.4.14, 2.7.4.22, 2.7.4.4 | (SA59_RS08905 or WP_001220237.1) or (SA59_RS13655 or WP_000046966.1) | -
CYTDK3: ITPcytidine 5-phosphotransferase | Cytidine + ITP(3-) → CMP + H+ + IDP(3-) | cytosol | 2.7.4.14 | (SA59_RS19445 or WP_000125007.1) or (WP_000806795.1 or SA59_RS10540) | -
NDPK9: Nucleoside-Diphosphate Kinase (ATP:IDP) | ATP + IDP(3-) ⇌ ADP + ITP(3-) | cytosol | 2.7.4.6 | SA59_RS12340 or WP_000963846.1 | -

Genes: SA59_RS25485, WP_000589380.1, 1265631.3.465_17.peg, WP_001220237.1, SA59_RS08905, WP_000281716.1, SA59_RS24320, SA59_RS14855, WP_001270913.1, SA59_RS23770, SA59_RS11560, 1265631.3.759.peg, 1265631.3.4207.peg, WP_000428200.1, SA59_RS22030, SA59_RS11770, SA59_RS25480, SA59_RS11550, SA59_RS10385, WP_000207646.1, SA59_RS15250, SA59_RS21425, WP_000132082.1, SA59_RS10540, WP_000806795.1, SA59_RS19445, WP_000125007.1, WP_000565565.1, SA59_RS23245, SA59_RS21430, WP_001234783.1, WP_000046966.1, SA59_RS13655, SA59_RS20520, WP_000535396.1, SA59_RS18120, WP_000068097.1, WP_001173663.1, SA59_RS26815, WP_001119748.1, WP_000224864.1, 1265631.3.3776.peg, 1265631.3.1215_17.peg, SA59_RS26425, SA59_RS08920, SA59_RS24425, WP_001089447.1, 1265631.3.1214_19.peg, SA59_RS12340, WP_000963846.1, 1265631.3.1232_16.peg, SA59_RS23505, SA59_RS08935, SA59_RS26510, SA59_RS10440, SA59_RS13645, SA59_RS11820, SA59_RS16705, SA59_RS06880, SA59_RS06885, SA59_RS06875, SA59_RS16710, SA59_RS25245, 1265631.3.760_9.peg, 1265631.3.761_10.peg, 1265631.3.849_20.peg, SA59_RS21645